Pathway: D-Amino acid metabolism - Pteropus vampyrus (Indian flying fox)
KEGG pathway pgig00470
Organism: Pteropus vampyrus (Indian flying fox) (Eukaryotes > Animals > Mammals > Chiroptera)
Derived from the reference map by orthology, which does not show that the pathway is active here.
Class: Metabolism > Metabolism of other amino acids

[Reactions]
cis-4-Hydroxy-D-proline => 1-Pyrroline-4-hydroxy-2-carboxylate. cis-4-Hydroxy-D-proline + Oxygen <=> 1-Pyrroline-4-hydroxy-2-carboxylate + Hydrogen peroxide (R04221, EC 1.4.3.3). Catalysed by D-amino-acid oxidase: DAO (120601910).
D-Ornithine => 5-Amino-2-oxopentanoic acid. D-Ornithine + H2O + Oxygen <=> 5-Amino-2-oxopentanoic acid + Ammonia + Hydrogen peroxide (R02457, EC 1.4.3.3). Catalysed by D-amino-acid oxidase: DAO.
D-Arginine => 5-Guanidino-2-oxopentanoate. D-Arginine + H2O + Oxygen <=> 5-Guanidino-2-oxopentanoate + Ammonia + Hydrogen peroxide (R02923, EC 1.4.3.3). Catalysed by D-amino-acid oxidase: DAO.
D-Aspartate => Oxaloacetate. D-Aspartate + H2O + Oxygen <=> Oxaloacetate + Ammonia + Hydrogen peroxide (R00359, EC 1.4.3.1). Catalysed by D-aspartate oxidase: DDO (120608493).
D-Glutamine => D-Glutamate. D-Glutamine + H2O <=> D-Glutamate + Ammonia (R01579, EC 3.5.1.2). Catalysed by glutaminase: GLS (120587474), GLS2 (120604906).
D-Glutamate => 5-Oxo-D-proline. D-Glutamate <=> 5-Oxo-D-proline + H2O (R01583, EC 4.2.1.48). Catalysed by D-glutamate cyclase: DGLUCY (120619609).
L-Serine <=> D-Serine (R00589, EC 5.1.1.18). Catalysed by serine racemase: SRR (120621062).
D-Proline => 1-Pyrroline-2-carboxylate. D-Proline + Oxygen <=> 1-Pyrroline-2-carboxylate + Hydrogen peroxide (R02894, EC 1.4.3.3). Catalysed by D-amino-acid oxidase: DAO.
